Propanoate metabolism in Rhodovulum sulfidophilum
Subsystem of KBase model GCF_001548075.1, a genome-scale metabolic model of Rhodovulum sulfidophilum. It holds 11 reactions and 13 genes.
The model file names no subsystems; reactions are grouped by the subsystem or pathway that their identifiers have in BiGG, VMH, KEGG or MetaCyc, so a group may be only a fragment of its pathway.

- NAD + CoA + 3-Oxo-2-methylpropanoate ⇌ NADH + CO2 + Propionyl-CoA in the cytosol. 2-Methyl-3-oxopropanoate:NAD+ oxidoreductase (CoA-propanoylating) (EC 1.2.1.27), encoded by NHU_RS11490. KEGG R00922.
- H2O + Oxaloacetate + Propionyl-CoA → CoA + H+ + 2-Methylcitrate in the cytosol. propanoyl-CoA:oxaloacetate C-propanoyltransferase (thioester-hydrolysing, 1-carboxyethyl-forming) (EC 2.3.3.5, 4.1.3.31), encoded by NHU_RS17310. KEGG R00931.
- 2-Methylcitrate ⇌ H2O + cis-2-Methylaconitate in the cytosol. 2-Hydroxybutane-1,2,3-tricarboxylate hydro-lyase (EC 4.2.1.79), encoded by NHU_RS17305. KEGG R04424.
- CoA + 2-Oxobutyrate ⇌ Formate + Propionyl-CoA in the cytosol. propanoyl-CoA:formate C-propanoyltransferase (EC 2.3.1.-, 2.3.1.54), encoded by NHU_RS02605. KEGG R06987.
- Phosphate + Propionyl-CoA ⇌ CoA + Propionyl phosphate in the cytosol. propanoyl-CoA:phosphate propanoyltransferase (EC 2.3.1.-, 2.3.1.222, 2.3.1.8), encoded by NHU_RS13020. KEGG R00921.
- ATP + Propionate ⇌ ADP + Propionyl phosphate in the cytosol. ATP:propanoate phosphotransferase (EC 2.7.2.1, 2.7.2.15), encoded by NHU_RS13015 and NHU_RS02620. KEGG R01353.
- ATP + CoA + Propionate ⇌ ADP + Phosphate + Propionyl-CoA in the cytosol. Propanoate:CoA ligase (ADP-forming) (EC 6.2.1.13), encoded by NHU_RS09160 and NHU_RS05700 and NHU_RS14180 and NHU_RS00885. KEGG R00920.
- Methylisocitrate ⇌ Pyruvate + Succinate in the cytosol. (2S,3R)-3-hydroxybutane-1,2,3-tricarboxylate pyruvate-lyase (succinate-forming) (EC 4.1.3.30), encoded by NHU_RS17315. KEGG R00409.
- PPi + Propionyladenylate → ATP + Propionate in the cytosol. ATP:propanoate adenylyltransferase (EC 6.2.1.1, 6.2.1.17), encoded by NHU_RS09160 and NHU_RS05700 and NHU_RS14180 and NHU_RS00885. KEGG R01354.
- CoA + Propionyladenylate → AMP + H+ + Propionyl-CoA in the cytosol. Propionyladenylate:CoA propionyltransferase (EC 6.2.1.1, 6.2.1.17), encoded by NHU_RS09160 and NHU_RS05700 and NHU_RS14180 and NHU_RS00885. KEGG R00926.
- Acetate + Acetoacetyl-CoA ⇌ Acetyl-CoA + Acetoacetate in the cytosol. Acetoacetyl-CoA:acetate CoA-transferase (EC 2.8.3.-, 2.8.3.8), encoded by NHU_RS13005. KEGG R01359.

Genes: NHU_RS11490, NHU_RS17310, NHU_RS17315, NHU_RS02605, NHU_RS13020, NHU_RS09160, NHU_RS05700, NHU_RS14180, NHU_RS00885, NHU_RS17305, NHU_RS13015, NHU_RS02620, NHU_RS13005